Gut microbiome atlas model msp_0527: Transport
Organism: [Clostridium] sp. CAG:307 (metagenomic species pangenome msp_0527)
146 reactions.
The model file names no subsystems; reactions are grouped by the subsystem or pathway that their identifiers have in BiGG, VMH, KEGG or MetaCyc, so a group may be only a fragment of its pathway.

1. t_Cl
   Cl- [boundary] ⇌ Cl- [cytosol]

2. t_Sulfate
   Sulfate [boundary] ⇌ Sulfate [cytosol]

3. t_Cu2+
   Cu2+ [boundary] ⇌ Cu2+ [cytosol]

4. t_Mg
   Mg [boundary] ⇌ Mg [cytosol]

5. t_Ca2+
   Ca2+ [boundary] ⇌ Ca2+ [cytosol]

6. t_NH3
   NH3 [boundary] ⇌ NH3 [cytosol]

7. t_H2O
   H2O [boundary] ⇌ H2O [cytosol]

8. t_Biomass
   Biomass [boundary] ⇌ Biomass [cytosol]

9. t_Butyrate
   Butyrate [boundary] ⇌ Butyrate [cytosol]

10. t_D-Lactate
   D-Lactate [boundary] ⇌ D-Lactate [cytosol]

11. t_Ethanol
   Ethanol [boundary] ⇌ Ethanol [cytosol]

12. t_Formate
   Formate [boundary] ⇌ Formate [cytosol]

13. t_H2
   H2 [boundary] ⇌ H2 [cytosol]

14. t_Phosphate
   Phosphate [boundary] ⇌ Phosphate [cytosol]

15. t_Propionate
   Propionate [boundary] ⇌ Propionate [cytosol]

16. t_O2
   O2 [boundary] ⇌ O2 [cytosol]

17. t_D-Glucose
   D-Glucose [boundary] ⇌ D-Glucose [cytosol]

18. t_CO2
   CO2 [boundary] ⇌ CO2 [cytosol]

19. t_Acetate
   Acetate [boundary] ⇌ Acetate [cytosol]

20. t_Succinate
   Succinate [boundary] ⇌ Succinate [cytosol]

21. t_H2S
   H2S [boundary] ⇌ H2S [cytosol]

22. t_Fe2
   Fe2+ [boundary] ⇌ Fe2+ [cytosol]

23. t_fe3
   fe3 [boundary] ⇌ fe3 [cytosol]

24. t_Acetaldehyde
   Acetaldehyde [boundary] ⇌ Acetaldehyde [cytosol]

25. t_Adenosine
   Adenosine [boundary] ⇌ Adenosine [cytosol]

26. t_Allantoin
   Allantoin [boundary] ⇌ Allantoin [cytosol]

27. t_AMP
   AMP [boundary] ⇌ AMP [cytosol]

28. t_Amylotriose
   Amylotriose [boundary] ⇌ Amylotriose [cytosol]

29. t_BIOT
   BIOT [boundary] ⇌ BIOT [cytosol]

30. t_Choline
   Choline [boundary] ⇌ Choline [cytosol]

31. t_Cytidine
   Cytidine [boundary] ⇌ Cytidine [cytosol]

32. t_Cytosine
   Cytosine [boundary] ⇌ Cytosine [cytosol]

33. t_DAlanine
   D-Alanine [boundary] ⇌ D-Alanine [cytosol]

34. t_Deoxyadenosine
   Deoxyadenosine [boundary] ⇌ Deoxyadenosine [cytosol]

35. t_Deoxycytidine
   Deoxycytidine [boundary] ⇌ Deoxycytidine [cytosol]

36. t_Deoxyguanosine
   Deoxyguanosine [boundary] ⇌ Deoxyguanosine [cytosol]

37. t_Deoxyinosine
   Deoxyinosine [boundary] ⇌ Deoxyinosine [cytosol]

38. t_Deoxyuridine
   Deoxyuridine [boundary] ⇌ Deoxyuridine [cytosol]

39. t_DRibose
   D-Ribose [boundary] ⇌ D-Ribose [cytosol]

40. t_DSerine
   D-Serine [boundary] ⇌ D-Serine [cytosol]

41. t_Glycerol
   Glycerol [boundary] ⇌ Glycerol [cytosol]

42. t_GSH
   GSH [boundary] ⇌ GSH [cytosol]

43. t_Guanine
   Guanine [boundary] ⇌ Guanine [cytosol]

44. t_H2S2O3
   H2S2O3 [boundary] ⇌ H2S2O3 [cytosol]

45. t_Heme
   Heme [boundary] ⇌ Heme [cytosol]

46. t_Homocysteine
   Homocysteine [boundary] ⇌ Homocysteine [cytosol]

47. t_HYXN
   HYXN [boundary] ⇌ HYXN [cytosol]

48. t_Inosine
   Inosine [boundary] ⇌ Inosine [cytosol]

49. t_LACT
   LACT [boundary] ⇌ LACT [cytosol]

50. t_LAlanine
   L-Alanine [boundary] ⇌ L-Alanine [cytosol]

51. t_LArabinose
   L-Arabinose [boundary] ⇌ L-Arabinose [cytosol]

52. t_LArginine
   L-Arginine [boundary] ⇌ L-Arginine [cytosol]

53. t_LAsparagine
   L-Asparagine [boundary] ⇌ L-Asparagine [cytosol]

54. t_LAspartate
   L-Aspartate [boundary] ⇌ L-Aspartate [cytosol]

55. t_LCysteine
   L-Cysteine [boundary] ⇌ L-Cysteine [cytosol]

56. t_LGlutamate
   L-Glutamate [boundary] ⇌ L-Glutamate [cytosol]

57. t_LGlutamine
   L-Glutamine [boundary] ⇌ L-Glutamine [cytosol]

58. t_LHistidine
   L-Histidine [boundary] ⇌ L-Histidine [cytosol]

59. t_LInositol
   L-Inositol [boundary] ⇌ L-Inositol [cytosol]

60. t_LIsoleucine
   L-Isoleucine [boundary] ⇌ L-Isoleucine [cytosol]

61. t_LLeucine
   L-Leucine [boundary] ⇌ L-Leucine [cytosol]

62. t_LLysine
   L-Lysine [boundary] ⇌ L-Lysine [cytosol]

63. t_LMethionine
   L-Methionine [boundary] ⇌ L-Methionine [cytosol]

64. t_LPhenylalanine
   L-Phenylalanine [boundary] ⇌ L-Phenylalanine [cytosol]

65. t_LThreonine
   L-Threonine [boundary] ⇌ L-Threonine [cytosol]

66. t_LTryptophan
   L-Tryptophan [boundary] ⇌ L-Tryptophan [cytosol]

67. t_LTyrosine
   L-Tyrosine [boundary] ⇌ L-Tyrosine [cytosol]

68. t_LValine
   L-Valine [boundary] ⇌ L-Valine [cytosol]

69. t_Maltose
   Maltose [boundary] ⇌ Maltose [cytosol]

70. t_Niacin
   Niacin [boundary] ⇌ Niacin [cytosol]

71. t_Ornithine
   Ornithine [boundary] ⇌ Ornithine [cytosol]

72. t_PPi
   PPi [boundary] ⇌ PPi [cytosol]

73. t_XAN
   XAN [boundary] ⇌ XAN [cytosol]

74. t_5Deoxyadenosine
   5'-Deoxyadenosine [boundary] ⇌ 5'-Deoxyadenosine [cytosol]

75. t_Acetoacetate
   Acetoacetate [boundary] ⇌ Acetoacetate [cytosol]

76. t_Citrate
   Citrate [boundary] ⇌ Citrate [cytosol]

77. t_CysGly
   Cys-Gly [boundary] ⇌ Cys-Gly [cytosol]

78. t_Glycine
   Glycine [boundary] ⇌ Glycine [cytosol]

79. t_LProline
   L-Proline [boundary] ⇌ L-Proline [cytosol]

80. t_Maltohexaose
   Maltohexaose [boundary] ⇌ Maltohexaose [cytosol]

81. t_Methanol
   Methanol [boundary] ⇌ Methanol [cytosol]

82. t_NAcetylDglucosamine
   N-Acetyl-D-glucosamine [boundary] ⇌ N-Acetyl-D-glucosamine [cytosol]

83. t_Putrescine
   Putrescine [boundary] ⇌ Putrescine [cytosol]

84. t_Riboflavin
   Riboflavin [boundary] ⇌ Riboflavin [cytosol]

85. t_Sorbitol
   Sorbitol [boundary] ⇌ Sorbitol [cytosol]

86. t_Spermidine
   Spermidine [boundary] ⇌ Spermidine [cytosol]

87. t_Sucrose
   Sucrose [boundary] ⇌ Sucrose [cytosol]

88. t_Taurine
   Taurine [boundary] ⇌ Taurine [cytosol]

89. t_Thiamin
   Thiamin [boundary] ⇌ Thiamin [cytosol]

90. t_Thymidine
   Thymidine [boundary] ⇌ Thymidine [cytosol]

91. t_Thyminose
   Thyminose [boundary] ⇌ Thyminose [cytosol]

92. t_Tryptamine
   Tryptamine [boundary] ⇌ Tryptamine [cytosol]

93. t_Tyramine
   Tyramine [boundary] ⇌ Tyramine [cytosol]

94. t_Uracil
   Uracil [boundary] ⇌ Uracil [cytosol]

95. t_Uridine
   Uridine [boundary] ⇌ Uridine [cytosol]

96. t_Mn2+
   Mn2+ [boundary] ⇌ Mn2+ [cytosol]

97. t_Fumarate
   Fumarate [boundary] ⇌ Fumarate [cytosol]

98. t_Adenine
   Adenine [boundary] ⇌ Adenine [cytosol]

99. t_Nicotinamide
   Nicotinamide [boundary] ⇌ Nicotinamide [cytosol]

100. t_4-Hydroxybenzoate
   4-Hydroxybenzoate [boundary] ⇌ 4-Hydroxybenzoate [cytosol]

101. t_Co2+
   Co2+ [boundary] ⇌ Co2+ [cytosol]

102. t_D-Glutamate
   D-Glutamate [boundary] ⇌ D-Glutamate [cytosol]

103. t_Chorismate
   Chorismate [boundary] ⇌ Chorismate [cytosol]

104. t_Folate
   Folate [boundary] ⇌ Folate [cytosol]

105. t_N-Acetyl-D-mannosamine
   N-Acetyl-D-mannosamine [boundary] ⇌ N-Acetyl-D-mannosamine [cytosol]

106. t_Siroheme
   Siroheme [boundary] ⇌ Siroheme [cytosol]

107. t_Menaquinone 7
   Menaquinone 7 [boundary] ⇌ Menaquinone 7 [cytosol]

108. NADH dehydrogenase (menaquinone-7 & 4 protons) (rxn13727), EC 1.6.5.3
   NADH [cytosol] + 5 H+ [cytosol] + Menaquinone 7 [cytosol] → NAD [cytosol] + mql7 [cytosol] + 4 H+ [extracellularC]

109. NADH dehydrogenase (Menaquinone 7 & 2 protons) (rxn12665)
   NADH [cytosol] + 3 H+ [cytosol] + Menaquinone 7 [cytosol] → NAD [cytosol] + mql7 [cytosol] + 2 H+ [extracellularC]

110. t_2-Demethylmenaquinone 8
   2-Demethylmenaquinone 8 [boundary] ⇌ 2-Demethylmenaquinone 8 [cytosol]

111. NADH dehydrogenase (demethylmenaquinone-8 & 3 protons) (periplasm) (rxn08974), EC 1.6.5.3
   NADH [cytosol] + 2-Demethylmenaquinone 8 [cytosol] + H+ [extracellularC] → NAD [cytosol] + 2-Demethylmenaquinol 8 [cytosol]

112. NADH dehydrogenase (demethylmenaquinone-8 & 2.8 protons) (rxn10124), EC 1.6.5.3
   NADH [cytosol] + 3.8 H+ [cytosol] + 2-Demethylmenaquinone 8 [cytosol] → NAD [cytosol] + 2-Demethylmenaquinol 8 [cytosol] + 2.8 H+ [extracellularC]

113. t_Menaquinone 8
   Menaquinone 8 [boundary] ⇌ Menaquinone 8 [cytosol]

114. NADH dehydrogenase (menaquinone-8 & 3 protons) (periplasm) (rxn08973), EC 1.6.5.3
   NADH [cytosol] + 4 H+ [cytosol] + Menaquinone 8 [cytosol] → NAD [cytosol] + Menaquinol 8 [cytosol] + 3 H+ [extracellularC]

115. NADH dehydrogenase (menaquinone-8 & 2 protons) (rxn10123), EC 1.6.5.3
   NADH [cytosol] + 3 H+ [cytosol] + Menaquinone 8 [cytosol] → NAD [cytosol] + Menaquinol 8 [cytosol] + 2 H+ [extracellularC]

116. t_Ubiquinone-8
   Ubiquinone-8 [boundary] ⇌ Ubiquinone-8 [cytosol]

117. t_2-Oxobutyrate
   2-Oxobutyrate [boundary] ⇌ 2-Oxobutyrate [cytosol]

118. t_Neu5Ac
   Neu5Ac [boundary] ⇌ Neu5Ac [cytosol]

119. t_Glycerol-3-phosphate
   Glycerol-3-phosphate [boundary] ⇌ Glycerol-3-phosphate [cytosol]

120. t_H+
   H+ [boundary] ⇌ H+ [cytosol]

121. t_indol
   indol [boundary] ⇌ indol [cytosol]

122. t_Nicotinamide ribonucleotide
   Nicotinamide ribonucleotide [boundary] ⇌ Nicotinamide ribonucleotide [cytosol]

123. t_PAN
   PAN [boundary] ⇌ PAN [cytosol]

124. t_Pyridoxal phosphate
   Pyridoxal phosphate [boundary] ⇌ Pyridoxal phosphate [cytosol]

125. t_Zn2+
   Zn2+ [boundary] ⇌ Zn2+ [cytosol]

126. t_1,2-Diacyl-sn-glycerol dioctadecanoyl
   1,2-Diacyl-sn-glycerol dioctadecanoyl [boundary] ⇌ 1,2-Diacyl-sn-glycerol dioctadecanoyl [cytosol]

127. t_meso-2,6-Diaminopimelate
   meso-2,6-Diaminopimelate [boundary] ⇌ meso-2,6-Diaminopimelate [cytosol]

128. t_L-Serine
   L-Serine [boundary] ⇌ L-Serine [cytosol]

129. t_D-Fructose
   D-Fructose [boundary] ⇌ D-Fructose [cytosol]

130. t_D-Mannose
   D-Mannose [boundary] ⇌ D-Mannose [cytosol]

131. t_beta D-Galactose
   beta D-Galactose [boundary] ⇌ beta D-Galactose [cytosol]

132. t_L-Fucose
   L-Fucose [boundary] ⇌ L-Fucose [cytosol]

133. t_Arabinan
   Arabinan [boundary] ⇌ Arabinan [cytosol]

134. t_Starch
   Starch [boundary] ⇌ Starch [cytosol]

135. t_octanoate
   octanoate [boundary] ⇌ octanoate [cytosol]

136. t_Melibiose
   Melibiose [boundary] ⇌ Melibiose [cytosol]

137. t_Amylose
   Amylose [boundary] ⇌ Amylose [cytosol]

138. t_Raffinose_Melitose
   Melitose [boundary] ⇌ Melitose [cytosol]

139. t_Isovaleric_acid
   Isovaleric acid [boundary] ⇌ Isovaleric acid [cytosol]

140. t_H2O2
   H2O2 [boundary] ⇌ H2O2 [cytosol]

141. NADH dehydrogenase (ubiquinone-8 & 3 protons) (periplasm) (rxn08972), EC 1.6.5.3
   NADH [cytosol] + 4 H+ [cytosol] + Ubiquinone-8 [cytosol] → NAD [cytosol] + Ubiquinol-8 [cytosol] + 3 H+ [extracellularC]

142. NADH:ubiquinone oxidoreductase (rxn06111), EC 1.6.5.3, 1.6.99.3
   QH2 [cytosol] → Q [cytosol] + 2 H+ [extracellularC]

143. NADH dehydrogenase (ubiquinone-8 & 4 protons) (rxn13726), EC 1.6.5.3
   NADH [cytosol] + 5 H+ [cytosol] + Ubiquinone-8 [cytosol] → NAD [cytosol] + Ubiquinol-8 [cytosol] + 4 H+ [extracellularC]

144. NADH dehydrogenase (methylmenaquinone-7 & 4 protons) (rxn13729), EC 1.6.5.3
   NADH [cytosol] + 5 H+ [cytosol] + methylmenaquinone 7 [cytosol] → NAD [cytosol] + methymenaquinol 7 [cytosol] + 4 H+ [extracellularC]

145. NADH dehydrogenase (ubiquinone-8 & 3.5 protons) (rxn10122), EC 1.6.5.3
   NADH [cytosol] + 4.5 H+ [cytosol] + Ubiquinone-8 [cytosol] → NAD [cytosol] + Ubiquinol-8 [cytosol] + 3.5 H+ [extracellularC]

146. t_Sulfite
   Sulfite [boundary] ⇌ Sulfite [cytosol]